Transport in an organism or community that the file does not name
Subsystem of C_comes (behzadk/ParaGEM), a genome-scale metabolic model of an organism or community that the file does not name. It holds 83 reactions and 67 genes.
The model file names no subsystems; reactions are grouped by the subsystem or pathway that their identifiers have in BiGG, VMH, KEGG or MetaCyc, so a group may be only a fragment of its pathway.

1. 2 Phosphoglycolate transport inout via proton symport
   H+ [extracellular space] + 2-Phosphoglycolate [extracellular space] <-> 2-Phosphoglycolate [cytosol] + H+ [cytosol]

2. 4-hydroxy-L-threonine transport
   4-Hydroxy-L-threonine [extracellular space] <-> 4-Hydroxy-L-threonine [periplasm]

3. L arabinitol transport via passive diffusion
   L Arabinitol [extracellular space] <-> L Arabinitol [cytosol]

4. 4 aminobenzoate extracellular to cytosol
   4-Aminobenzoate [extracellular space] <-> 4-Aminobenzoate [cytosol]

5. N-Acetyl-D-glucosamine transport via PEP:Pyr PTS
   Phosphoenolpyruvate [cytosol] + N-Acetyl-D-glucosamine [extracellular space] -> N-Acetyl-D-glucosamine 6-phosphate [cytosol] + Pyruvate [cytosol]
   Genes: EEG88770_1

6. N acetyl D mannosamine proton symport
   N-Acetyl-D-mannosamine [extracellular space] + H+ [extracellular space] -> N-Acetyl-D-mannosamine [cytosol] + H+ [cytosol]

7. L-arabinose transport via proton symport
   L-Arabinose [extracellular space] + H+ [extracellular space] <-> L-Arabinose [cytosol] + H+ [cytosol]
   Genes: EEG88428_1

8. R R  butanediol transport
   R R 2 3 Butanediol [cytosol] <-> R R 2 3 Butanediol [extracellular space]

9. Cadmium transport out via ABC system, EC 3.6.3.46
   ATP [cytosol] + Cadmium [cytosol] + H2O [cytosol] -> ADP [cytosol] + H+ [cytosol] + Phosphate [cytosol] + Cadmium [extracellular space]
   Genes: EEG89372_1 or EEG90383_1

10. Citrate transport via acetate antiport
   Acetate [cytosol] + Citrate [extracellular space] -> Citrate [cytosol] + Acetate [extracellular space]

11. Citrulline reversible transport via proton symport
   H+ [extracellular space] + L-Citrulline [extracellular space] <-> L-Citrulline [cytosol] + H+ [cytosol]

12. Citrate transport in via Mg complex
   Citrate [extracellular space] + H+ [extracellular space] + Magnesium [extracellular space] -> Citrate [cytosol] + H+ [cytosol] + Magnesium [cytosol]
   Genes: EEG90264_1

13. Citrate transport in via Mn complex
   Citrate [extracellular space] + H+ [extracellular space] + Mn2+ [extracellular space] -> Citrate [cytosol] + H+ [cytosol] + Mn2+ [cytosol]
   Genes: EEG90264_1

14. Citrate transport in via Ni complex
   Citrate [extracellular space] + H+ [extracellular space] + Nickel [extracellular space] -> Citrate [cytosol] + H+ [cytosol] + Nickel [cytosol]
   Genes: EEG90264_1

15. Citrate transport in via Co complex
   Citrate [extracellular space] + Co2+ [extracellular space] + H+ [extracellular space] -> Citrate [cytosol] + Co2+ [cytosol] + H+ [cytosol]
   Genes: EEG90264_1

16. Citrate transport in via Zn complex
   Citrate [extracellular space] + H+ [extracellular space] + Zinc [extracellular space] -> Citrate [cytosol] + H+ [cytosol] + Zinc [cytosol]
   Genes: EEG90264_1

17. Chloride transport via proton antiport (2:1) (periplasm)
   H+ [cytosol] + 2 Chloride [extracellular space] <-> 2 Chloride [cytosol] + H+ [extracellular space]

18. Cobalt transport via ABC system
   ATP [cytosol] + H2O [cytosol] + Co2+ [extracellular space] -> ADP [cytosol] + Co2+ [cytosol] + H+ [cytosol] + Phosphate [cytosol]
   Genes: EEG91018_1 and EEG91019_1 and EEG91021_1

19. Cytosine transport in via proton symport
   Cytosine [extracellular space] + H+ [extracellular space] -> Cytosine [cytosol] + H+ [cytosol]
   Genes: EEG91210_1

20. Copper export via ATPase, EC 3.6.3.4
   ATP [cytosol] + Cu2+ [cytosol] + H2O [cytosol] -> ADP [cytosol] + H+ [cytosol] + Phosphate [cytosol] + Cu2+ [extracellular space]
   Genes: EEG89358_1

21. D-alanine transport via proton symport
   D-Alanine [extracellular space] + H+ [extracellular space] <-> D-Alanine [cytosol] + H+ [cytosol]
   Genes: EEG91045_1 or EEG91425_1

22. Dextrin transport in via proton symport
   H+ [extracellular space] + Dextrin [extracellular space] -> H+ [cytosol] + Dextrin [cytosol]

23. Dihydroxyacetone transport via facilitated diffusion
   Dihydroxyacetone [extracellular space] <-> Dihydroxyacetone [cytosol]

24. Dipeptide transport via ABC system  cgly
   ATP [cytosol] + H2O [cytosol] + Cys-Gly [extracellular space] -> ADP [cytosol] + Cys-Gly [cytosol] + H+ [cytosol] + Phosphate [cytosol]
   Genes: EEG91242_1 and EEG91243_1 and EEG91244_1 and EEG91245_1

25. D-serine transport via proton symport
   H+ [extracellular space] + D-Serine [extracellular space] <-> H+ [cytosol] + D-Serine [cytosol]
   Genes: EEG91425_1

26. Iron (II) transport via ABC system
   ATP [cytosol] + H2O [cytosol] + Fe2+ [extracellular space] -> ADP [cytosol] + Fe2+ [cytosol] + H+ [cytosol] + Phosphate [cytosol]
   Genes: EEG88779_1 or EEG89040_1 or (EEG89365_1 and EEG89366_1)

27. Formate transport via diffusion
   Formate [cytosol] -> Formate [extracellular space]

28. D-fructose transport via PEP:Pyr PTS
   Phosphoenolpyruvate [cytosol] + D-Fructose [extracellular space] -> D-Fructose 1-phosphate [cytosol] + Pyruvate [cytosol]
   Genes: EEG89739_1 or (EEG88443_1 and EEG89739_1 and EEG91491_1)

29. Fumarate reversible transport via symport
   Fumarate [extracellular space] + H+ [extracellular space] <-> Fumarate [cytosol] + H+ [cytosol]
   Genes: EEG91417_1

30. D-galactose transport via ABC system, EC 3.6.3.17
   ATP [cytosol] + H2O [cytosol] + D-Galactose [extracellular space] -> ADP [cytosol] + D-Galactose [cytosol] + H+ [cytosol] + Phosphate [cytosol]
   Genes: EEG90413_1 or (EEG87833_1 and EEG87837_1 and EEG90416_1)

31. Galactitol transport via PEP:Pyr PTS
   Phosphoenolpyruvate [cytosol] + Galactitol [extracellular space] -> Galactitol 1-phosphate [cytosol] + Pyruvate [cytosol]

32. D-glucosamine transport via PEP:Pyr PTS
   Phosphoenolpyruvate [cytosol] + D-Glucosamine [extracellular space] -> D-Glucosamine 6-phosphate [cytosol] + Pyruvate [cytosol]
   Genes: EEG88443_1 and EEG88767_1 and EEG91491_1

33. D-gluconate transport via proton symport, reversible
   D-Gluconate [extracellular space] + H+ [extracellular space] <-> D-Gluconate [cytosol] + H+ [cytosol]
   Genes: EEG89059_1

34. D-glucose transport via PEP:Pyr PTS
   Phosphoenolpyruvate [cytosol] + D-Glucose [extracellular space] -> D-Glucose 6-phosphate [cytosol] + Pyruvate [cytosol]
   Genes: EEG88443_1 and EEG91491_1 and EEG91494_1

35. D-glucuronate transport via proton symport, reversible
   D-Glucuronate [extracellular space] + H+ [extracellular space] <-> D-Glucuronate [cytosol] + H+ [cytosol]

36. L-glutamine transport via ABC system, EC 3.6.3.21
   ATP [cytosol] + H2O [cytosol] + L-Glutamine [extracellular space] -> ADP [cytosol] + L-Glutamine [cytosol] + H+ [cytosol] + Phosphate [cytosol]
   Genes: (EEG90000_1 and EEG90002_1 and EEG90182_1) or (EEG90002_1 and EEG91498_1 and EEG91499_1)

37. L-glutamate transport via ABC system, EC 3.6.3.21
   ATP [cytosol] + H2O [cytosol] + L-Glutamate [extracellular space] -> ADP [cytosol] + L-Glutamate [cytosol] + H+ [cytosol] + Phosphate [cytosol]
   Genes: EEG90994_1 and EEG91497_1

38. L glutamate transport via proton symport  reversible
   L-Glutamate [extracellular space] + H+ [extracellular space] <-> L-Glutamate [cytosol] + H+ [cytosol]
   Genes: EEG91417_1

39. Glucan transport via ATP transporter
   ATP [cytosol] + H2O [cytosol] + Beta-1,3/1,4-glucan (Barley, n=6, Glc beta1->3,4 Glc) [extracellular space] -> ADP [cytosol] + H+ [cytosol] + Phosphate [cytosol] + Beta-1,3/1,4-glucan (Barley, n=6, Glc beta1->3,4 Glc) [cytosol]

40. Glucan transport via ATP transporter
   ATP [cytosol] + H2O [cytosol] + Beta-1,3/1,4-glucan (Barley, n=4, Glc beta1->3,4 Glc) [extracellular space] -> ADP [cytosol] + H+ [cytosol] + Phosphate [cytosol] + Beta-1,3/1,4-glucan (Barley, n=4, Glc beta1->3,4 Glc) [cytosol]

41. Na+/glutamate symport
   L-Glutamate [extracellular space] + Sodium [extracellular space] -> L-Glutamate [cytosol] + Sodium [cytosol]
   Genes: EEG91417_1

42. Glycine betaine transport via proton symport, reversible
   Glycine betaine [extracellular space] + H+ [extracellular space] <-> Glycine betaine [cytosol] + H+ [cytosol]

43. Glycerol transport via uniport (facilitated diffusion)
   Glycerol [extracellular space] -> Glycerol [cytosol]
   Genes: EEG91384_1

44. Isocitrate transport in via Mg complex
   H+ [extracellular space] + Magnesium [extracellular space] + Isocitrate [extracellular space] -> H+ [cytosol] + Isocitrate [cytosol] + Magnesium [cytosol]
   Genes: EEG90264_1

45. Indoleacetaldehyde transport  extracellular
   Indole 3 acetaldehyde [cytosol] <-> Indole 3 acetaldehyde [extracellular space]

46. Inosine transport in via proton symport
   H+ [extracellular space] + Inosine [extracellular space] -> H+ [cytosol] + Inosine [cytosol]

47. Inositol transport in via proton symport
   H+ [extracellular space] + Myo-Inositol [extracellular space] <-> H+ [cytosol] + Myo-Inositol [cytosol]

48. Laminoribiose transport via ABC-transporter
   ATP [cytosol] + H2O [cytosol] + Laminaribiose [extracellular space] -> ADP [cytosol] + H+ [cytosol] + Phosphate [cytosol] + Laminaribiose [cytosol]

49. Malate HNa lactate antiporter
   L-Lactate [cytosol] + Sodium [cytosol] + 2 H+ [extracellular space] + L-Malate [extracellular space] -> 2 H+ [cytosol] + L-Malate [cytosol] + L-Lactate [extracellular space] + Sodium [extracellular space]
   Genes: EEG90320_1

50. L malate reversible transport via proton symport
   H+ [extracellular space] + L-Malate [extracellular space] <-> H+ [cytosol] + L-Malate [cytosol]
   Genes: EEG91417_1

51. Na+/malate symporter
   L-Malate [extracellular space] + Sodium [extracellular space] -> L-Malate [periplasm] + Sodium [periplasm]

52. MALTHPabc
   ATP [cytosol] + H2O [cytosol] + Maltoheptaose [extracellular space] -> ADP [cytosol] + H+ [cytosol] + Maltoheptaose [cytosol] + Phosphate [cytosol]

53. MAN1P transport inout via proton symport
   H+ [extracellular space] + D-Mannose 1-phosphate [extracellular space] <-> H+ [cytosol] + D-Mannose 1-phosphate [cytosol]

54. MAN6P transport inout via proton symport
   H+ [extracellular space] + D-Mannose 6-phosphate [extracellular space] <-> H+ [cytosol] + D-Mannose 6-phosphate [cytosol]

55. Magnesium transport in/out via permease (no H+)
   Magnesium [extracellular space] -> Magnesium [cytosol]
   Genes: EEG90406_1

56. Molybdate transport via ABC system, EC 3.6.3.29
   ATP [cytosol] + H2O [cytosol] + Molybdate [extracellular space] -> ADP [cytosol] + H+ [cytosol] + Molybdate [cytosol] + Phosphate [cytosol]
   Genes: EEG89547_1 and EEG89548_1 and EEG89549_1

57. Nitrite transport in via proton symport, reversible
   H+ [extracellular space] + Nitrite [extracellular space] <-> H+ [cytosol] + Nitrite [cytosol]

58. O-antigen unit (O5) translocase
   H+ [periplasm] + Undecaprenyl diphosphate galactose-rhamnose-mannose-abequose-acetyl [cytosol] -> H+ [cytosol] + Undecaprenyl diphosphate galactose-rhamnose-mannose-abequose-acetyl [periplasm]

59. O-antigen unit (O5) translocase
   Undecaprenyl diphosphate galactose-rhamnose-mannose-abequose-acetyl [periplasm] -> Undecaprenyl diphosphate galactose-rhamnose-mannose-abequose-acetyl [extracellular space]

60. Oxalate transport in via proton symport
   H+ [extracellular space] + Oxalate [extracellular space] -> H+ [cytosol] + Oxalate [cytosol]

61. L phenylalanine reversible transport via proton symport
   H+ [extracellular space] + L-Phenylalanine [extracellular space] <-> H+ [cytosol] + L-Phenylalanine [cytosol]

62. Phosphate transport via ABC system, EC 3.6.3.27
   ATP [cytosol] + H2O [cytosol] + Phosphate [extracellular space] -> ADP [cytosol] + H+ [cytosol] + 2 Phosphate [cytosol]
   Genes: EEG91002_1 or (EEG91002_1 and EEG91005_1 and EEG91515_1 and EEG91516_1)

63. Phosphate transport in/out via three Na+ symporter
   3 Sodium [extracellular space] + Phosphate [extracellular space] -> 3 Sodium [cytosol] + Phosphate [cytosol]
   Genes: EEG88593_1

64. Raffinose transport in via proton symport
   H+ [extracellular space] + Raffinose [extracellular space] -> H+ [cytosol] + Raffinose [cytosol]

65. D-ribose transport via ABC system, EC 3.6.3.17
   ATP [cytosol] + H2O [cytosol] + D-Ribose [extracellular space] -> ADP [cytosol] + H+ [cytosol] + Phosphate [cytosol] + D-Ribose [cytosol]
   Genes: (EEG87838_1 and EEG91414_1 and EEG91415_1) or (EEG90971_1 and EEG90972_1 and EEG90973_1 and EEG90974_1)

66. Riboflavin transport in via proton symport
   H+ [extracellular space] + Riboflavin [extracellular space] -> H+ [cytosol] + Riboflavin [cytosol]
   Genes: EEG91480_1

67. Ferredoxin:NAD oxidoreductase ( 2 protons traslocation)
   3 H+ [cytosol] + NAD+ [cytosol] + Ferredoxin (reduced form 4:2) [cytosol] -> NADH [cytosol] + 2 H+ [extracellular space] + Ferredoxin (oxidized form 4:2) [cytosol]
   Genes: EEG89502_1 and EEG89503_1 and EEG89504_1 and EEG89505_1 and EEG89506_1 and EEG89507_1

68. SKMt2
   H+ [extracellular space] + Shikimate [extracellular space] <-> H+ [cytosol] + Shikimate [cytosol]

69. Sulfate transport in via proton symport
   H+ [extracellular space] + Sulfate [extracellular space] -> H+ [cytosol] + Sulfate [cytosol]
   Genes: EEG90244_1

70. Sulfur diffusion
   Sulfur [extracellular space] <-> Sulfur [cytosol]
   Genes: none (spontaneous)

71. Sucrose transport via PEP:Pyr PTS
   Phosphoenolpyruvate [cytosol] + Sucrose [extracellular space] -> Pyruvate [cytosol] + Sucrose 6-phosphate [cytosol]
   Genes: EEG87960_1 or (EEG87960_1 and EEG88443_1 and EEG91491_1)

72. Tartrate/succinate antiporter
   Succinate [cytosol] + L-tartrate [extracellular space] <-> L-tartrate [cytosol] + Succinate [extracellular space]

73. Thymine transport inout via proton symport
   H+ [extracellular space] + Thymine [extracellular space] <-> H+ [cytosol] + Thymine [cytosol]

74. Trehalose transport via PEP:Pyr PTS, EC 2.7.1.69
   Phosphoenolpyruvate [cytosol] + Trehalose [extracellular space] -> Pyruvate [cytosol] + Alpha,alpha'-Trehalose 6-phosphate [cytosol]

75. L tryptophan reversible transport via proton symport
   H+ [extracellular space] + L-Tryptophan [extracellular space] <-> H+ [cytosol] + L-Tryptophan [cytosol]

76. Urate permease
   H+ [extracellular space] + Urate [extracellular space] <-> H+ [cytosol] + Urate [cytosol]

77. Xanthine transport in via proton symport
   H+ [extracellular space] + Xanthine [extracellular space] -> H+ [cytosol] + Xanthine [cytosol]
   Genes: EEG89544_1

78. Xylotriose ABC transport
   ATP [cytosol] + H2O [cytosol] + Xylotriose [extracellular space] -> ADP [cytosol] + H+ [cytosol] + Phosphate [cytosol] + Xylotriose [cytosol]

79. Oligo-xylan ABC transport
   ATP [cytosol] + H2O [cytosol] + Xylan (4 backbone units, 1 glcur side chain) [extracellular space] -> ADP [cytosol] + H+ [cytosol] + Phosphate [cytosol] + Xylan (4 backbone units, 1 glcur side chain) [cytosol]

80. Xylobiose ABC transport
   ATP [cytosol] + H2O [cytosol] + Xylobiose [extracellular space] -> ADP [cytosol] + H+ [cytosol] + Phosphate [cytosol] + Xylobiose [cytosol]

81. Manganese transport in via proton symport
   H+ [extracellular space] + Mn2+ [extracellular space] -> H+ [cytosol] + Mn2+ [cytosol]

82. Calcium efflux  via ABC system, EC 3.6.3, 3.6.3.8
   ATP [cytosol] + Calcium [cytosol] + H2O [cytosol] -> ADP [cytosol] + H+ [cytosol] + Phosphate [cytosol] + Calcium [extracellular space]
   Genes: EEG88314_1

83. Citrate transport in via Ca complex
   Calcium [extracellular space] + Citrate [extracellular space] + H+ [extracellular space] -> Calcium [cytosol] + Citrate [cytosol] + H+ [cytosol]
   Genes: EEG90264_1